# Cardiolipin Biosynthesis CL(a-13:0/i-14:0/a-25:0/i-14:0)[rac] (SMP0559671, PW591709)

Organism: Bos taurus
Category: Metabolite Pathway / Metabolic
Propagated by homology from SMP0389182

## Reactions among these elements
1. Dihydroxyacetone phosphate + NADH => Glycerol 3-phosphate + NAD; catalyst: Glycerol-3-phosphate dehydrogenase [NAD(+)], cytoplasmic (GPD1)
2. Anteisotridecanoyl-CoA + Glycerol 3-phosphate => Coenzyme A + LysoPA(a-13:0/0:0); catalyst: Glycerol-3-phosphate acyltransferase
3. LysoPA(a-13:0/0:0) + Isotetradecanoyl-CoA => PA(a-13:0/i-14:0) + Coenzyme A; catalyst: 1-Acyl-sn-glycerol-3-phosphate acyltransferase epsilon
4. Cytidine triphosphate + PA(a-13:0/i-14:0) => Pyrophosphate + CDP-DG(a-13:0/i-14:0); catalyst: Phosphatidate cytidylyltransferase 2
5. CDP-DG(a-13:0/i-14:0) + Glycerol 3-phosphate => PGP(a-13:0/i-14:0) + Cytidine monophosphate; catalyst: CDP-diacylglycerol--glycerol-3-phosphate 3-phosphatidyltransferase, mitochondrial

## Proteins
Glycerol-3-phosphate dehydrogenase [NAD(+)], cytoplasmic (GPD1, Q5EA88); Glycerol-3-phosphate dehydrogenase [NAD(+)], cytoplasmic (GPD1, Q2HJE6); Phosphatidate cytidylyltransferase 2 (CDS2, A0JNC1); CDP-diacylglycerol--glycerol-3-phosphate 3-phosphatidyltransferase, mitochondrial (PGS1, Q2KJ28); Glycerol-3-phosphate acyltransferase; 1-Acyl-sn-glycerol-3-phosphate acyltransferase epsilon; Phosphatidylglycerophosphatase and protein-tyrosine phosphatase 1; Cardiolipin synthase

## Genes in the diagram
GPAM, AGPAT4, PTPMT1, CRLS1

## Metabolites
Anteisotridecanoyl-CoA; CDP-DG(a-13:0/i-14:0); CDP-DG(a-25:0/i-14:0); Coenzyme A; Cytidine monophosphate; Cytidine triphosphate; Dihydroxyacetone phosphate; Glycerol 3-phosphate; Hydrogen Ion; Isotetradecanoyl-CoA; LysoPA(a-13:0/0:0); NAD; NADH; PA(a-13:0/i-14:0); PG(16:0/16:0); PGP(a-13:0/i-14:0); Phosphate; Pyrophosphate; Water

## Description
Cardiolipin (CL) is an important component of the inner mitochondrial membrane where it constitutes about 20% of the total lipid composition. It is essential for the optimal function of numerous enzymes that are involved in mitochondrial energy metabolism (Wikipedia). Cardiolipin biosynthesis occurs mainly in the mitochondria, but there also exists an alternative synthesis route for CDP-diacylglycerol that takes place in the endoplasmic reticulum. This second route may supplement this pathway. All membrane-localized enzymes are coloured dark green in the image. First, dihydroxyacetone phosphate (or glycerone phosphate) from glycolysis is used by the cytosolic enzyme glycerol-3-phosphate dehydrogenase [NAD(+)] to synthesize sn-glycerol 3-phosphate. Second, the mitochondrial outer membrane enzyme glycerol-3-phosphate acyltransferase esterifies an acyl-group to the sn-1 position of sn-glycerol 3-phosphate to form 1-acyl-sn-glycerol 3-phosphate (lysophosphatidic acid or LPA). Third, the enzyme 1-acyl-sn-glycerol-3-phosphate acyltransferase converts LPA into phosphatidic acid (PA or 1,2-diacyl-sn-glycerol 3-phosphate) by esterifying an acyl-group to the sn-2 position of the glycerol backbone. PA is then transferred to the inner mitochondrial membrane to continue cardiolipin synthesis. Fourth, magnesium-dependent phosphatidate cytidylyltransferase catalyzes the conversion of PA into CDP-diacylglycerol. Fifth, CDP-diacylglycerol--glycerol-3-phosphate 3-phosphatidyltransferase synthesizes phosphatidylglycerophosphate (PGP). Sixth, phosphatidylglycerophosphatase and protein-tyrosine phosphatase dephosphorylates PGP to form phosphatidylglycerol (PG). Last, cardiolipin synthase catalyzes the synthesis of cardiolipin by transferring a phosphatidyl group from a second CDP-diacylglycerol to PG. It requires a divalent metal cation cofactor.

## References
PMID 16305752, PMID 16276094, PMID 19393038